Cardiolipin Biosynthesis CL(a-13:0/i-19:0/i-16:0/18:2(9Z,11Z)) (SMP0047692, PW048598)

Organism: Homo sapiens
Category: Disease

Steps:
1. NADH + Dihydroxyacetone phosphate + Hydrogen Ion => NAD + Glycerol 3-phosphate; catalyst: Glycerol-3-phosphate dehydrogenase [NAD(+)], cytoplasmic (GPD1)
2. Anteisotridecanoyl-CoA + Glycerol 3-phosphate => Coenzyme A + LPA(a-13:0/0:0); catalyst: Glycerol-3-phosphate acyltransferase 1, mitochondrial (GPAM)
3. LPA(a-13:0/0:0) + Isononadecanoyl-CoA => Coenzyme A + PA(a-13:0/i-19:0); catalyst: 1-acyl-sn-glycerol-3-phosphate acyltransferase epsilon (AGPAT5)
4. Cytidine triphosphate + PA(a-13:0/i-19:0) => CDP-DG(a-13:0/i-19:0) + Pyrophosphate; catalyst: Phosphatidate cytidylyltransferase 2 (CDS2); EC 2.7.7.41
5. CDP-DG(a-13:0/i-19:0) + Glycerol 3-phosphate => Cytidine monophosphate + PGP(a-13:0/i-19:0); catalyst: CDP-diacylglycerol--glycerol-3-phosphate 3-phosphatidyltransferase, mitochondrial (PGS1); EC 2.7.8.5
6. Water + PGP(a-13:0/i-19:0) => PG(a-13:0/i-19:0) + Phosphate; catalyst: Phosphatidylglycerophosphatase and protein-tyrosine phosphatase 1 (PTPMT1)
7. PG(a-13:0/i-19:0) + CDP-DG(i-16:0/18:2(9Z,11Z)) => Cytidine monophosphate + CL(a-13:0/i-19:0/i-16:0/18:2(9Z,11Z)); catalyst: Cardiolipin synthase (CRLS1)

Linked pathways:
Glycolysis via Dihydroxyacetone phosphate

Proteins:
Phosphatidate cytidylyltransferase 2 (CDS2, O95674); Cardiolipin synthase (CRLS1, Q9UJA2); CDP-diacylglycerol--glycerol-3-phosphate 3-phosphatidyltransferase, mitochondrial (PGS1, Q32NB8); Glycerol-3-phosphate acyltransferase 1, mitochondrial (GPAM, Q9HCL2); Glycerol-3-phosphate dehydrogenase [NAD(+)], cytoplasmic (GPD1, P21695); Phosphatidylglycerophosphatase and protein-tyrosine phosphatase 1 (PTPMT1, Q8WUK0); 1-acyl-sn-glycerol-3-phosphate acyltransferase epsilon (AGPAT5, Q9NUQ2)

Metabolites:
Anteisotridecanoyl-CoA; CDP-DG(a-13:0/i-19:0); CDP-DG(i-16:0/18:2(9Z,11Z)); CL(a-13:0/i-19:0/i-16:0/18:2(9Z,11Z)); Coenzyme A; Cytidine monophosphate; Cytidine triphosphate; Dihydroxyacetone phosphate; Glycerol 3-phosphate; Hydrogen Ion; Isononadecanoyl-CoA; LPA(a-13:0/0:0); NAD; NADH; PA(a-13:0/i-19:0); PG(a-13:0/i-19:0); PGP(a-13:0/i-19:0); Phosphate; Pyrophosphate; Water

Description:
Cardiolipin (CL) is an important component of the inner mitochondrial membrane where it constitutes about 20% of the total lipid composition. It is essential for the optimal function of numerous enzymes that are involved in mitochondrial energy metabolism. (Wikipedia) Cardiolipin biosynthesis occurs mainly in the mitochondria, but there also exists an alternative synthesis route for CDP-diacylglycerol that takes place in the endoplasmic reticulum. This second route may supplement this pathway. All membrane-localized enzymes are coloured dark green in the image. First, dihydroxyacetone phosphate (or glycerone phosphate) from glycolysis is used by the cytosolic enzyme glycerol-3-phosphate dehydrogenase [NAD(+)] to synthesize sn-glycerol 3-phosphate. Second, the mitochondrial outer membrane enzyme glycerol-3-phosphate acyltransferase esterifies an acyl-group to the sn-1 position of sn-glycerol 3-phosphate to form 1-acyl-sn-glycerol 3-phosphate (lysophosphatidic acid or LPA). Third, the enzyme 1-acyl-sn-glycerol-3-phosphate acyltransferase converts LPA into phosphatidic acid (PA or 1,2-diacyl-sn-glycerol 3-phosphate) by esterifying an acyl-group to the sn-2 position of the glycerol backbone. PA is then transferred to the inner mitochondrial membrane to continue cardiolipin synthesis. Fourth, magnesium-dependent phosphatidate cytidylyltransferase catalyzes the conversion of PA into CDP-diacylglycerol. Fifth, CDP-diacylglycerol--glycerol-3-phosphate 3-phosphatidyltransferase synthesizes phosphatidylglycerophosphate (PGP). Sixth, phosphatidylglycerophosphatase and protein-tyrosine phosphatase dephosphorylates PGP to form phosphatidylglycerol (PG). Last, cardiolipin synthase catalyzes the synthesis of cardiolipin by transferring a phosphatidyl group from a second CDP-diacylglycerol to PG. It requires a divalent metal cation cofactor. Newly synthesized cardiolipins undergo remodeling, a process carried out by the enzyme tafazzin. A mutated tafazzin gene disrupts this post-synthetic remodeling and causes Barth syndrome (BTHS), an X-linked human disease (PMID: 16973164). BTHS patients seem to lack acyl specificity and consequently, many potential cardiolipin species can exist (PMID: 16226238).

References:
PMID 16678169, PMID 21173190, PMID 22409430, PMID 18238778, PMID 16460752, PMID 24549054, PMID 7772607, PMID 14702039, PMID 17974005